Path2Models BMID000000141915: Valine, leucine and isoleucine biosynthesis
Organism: Lactobacillus plantarum (strain JDM1)
12 reactions and 6 genes.
The model assigns no subsystems; reactions are grouped by the KEGG pathway of their KEGG reaction, so a group may be only a fragment of its pathway. Arrows are two-way because the pipeline did not curate directions.

1. 2,3-Dihydroxy-3-methylbutanoate hydro-lyase (MNXR1535_i), EC 4.2.1.9
   2,3-dihydroxy-3-methylbutanoate <=> H2O + 3-methyl-2-oxobutanoate  (intracellular)

2. L-Valine:2-oxoglutarate aminotransferase (MNXR32586_i), EC 2.6.1.42, 2.6.1.6
   3-methyl-2-oxobutanoate + L-glutamate <=> L-valine zwitterion + 2-oxoglutarate  (intracellular)
   Genes: JDM1_1995 or MetaCyc_GHFY_2063_MONOMER

3. L-Isoleucine:2-oxoglutarate aminotransferase (MNXR31743_i), EC 2.6.1.42, 2.6.1.67
   2-oxoglutarate + L-isoleucine zwitterion <=> (S)-3-methyl-2-oxovalerate + L-glutamate  (intracellular)
   Genes: JDM1_1995 or MetaCyc_GHFY_2063_MONOMER

4. L-Isoleucine:NAD+ oxidoreductase(deaminating) (MNXR14982_i), EC 1.4.1.9
   H2O + L-isoleucine zwitterion + NAD(+) <=> H(+) + NADH(2-) + NH4(+) + (S)-3-methyl-2-oxovalerate  (intracellular)
   Genes: JDM1_1995

5. (R)-2,3-Dihydroxy-3-methylpentanoate hydro-lyase (MNXR1536_i), EC 4.2.1.9
   H2O + (S)-3-methyl-2-oxovalerate <=> (2R,3R)-2,3-dihydroxy-3-methylpentanoate  (intracellular)

6. L-leucine:NAD+ oxidoreductase (deaminating) (MNXR5732_i), EC 1.4.1.9
   H(+) + NADH(2-) + NH4(+) + 4-methyl-2-oxopentanoate <=> L-leucine zwitterion + H2O + NAD(+)  (intracellular)
   Genes: JDM1_1995

7. L-Leucine:2-oxoglutarate aminotransferase (MNXR31792_i), EC 2.6.1.42, 2.6.1.6, 2.6.1.67
   4-methyl-2-oxopentanoate + L-glutamate <=> L-leucine zwitterion + 2-oxoglutarate  (intracellular)
   Genes: JDM1_1995 or MetaCyc_GHFY_2063_MONOMER

8. L-Valine:NAD+ oxidoreductase(deaminating) (MNXR14818_i), EC 1.4.1.23, 1.4.1.9
   H(+) + NADH(2-) + NH4(+) + 3-methyl-2-oxobutanoate <=> L-valine zwitterion + H2O + NAD(+)  (intracellular)
   Genes: JDM1_1995

9. L-Valine:pyruvate aminotransferase (MNXR5342_i), EC 2.6.1.66
   3-methyl-2-oxobutanoate + L-alanine zwitterion <=> L-valine zwitterion + pyruvate  (intracellular)
   Genes: JDM1_1995

10. pyruvate:2-oxobutanoate acetaldehydetransferase (decarboxylating) (MNXR385_i), EC 2.2.1.6, 4.1.3.18
   H(+) + 2-oxobutanoate + pyruvate <=> (S)-2-hydroxy-2-ethyl-3-oxobutanoate + CO(2)  (intracellular)
   Genes: JDM1_0834 or MetaCyc_GHFY_846_MONOMER

11. pyruvate:pyruvate acetaldehydetransferase (decarboxylating) (MNXR392_i), EC 2.2.1.6, 4.1.3.18
   H(+) + 2 pyruvate <=> CO(2) + 2-acetyllactate  (intracellular)
   Genes: JDM1_0834 or MetaCyc_GHFY_846_MONOMER

12. L-threonine ammonia-lyase (2-oxobutanoate-forming) (MNXR5058_i), EC 4.3.1.19
   NH4(+) + 2-oxobutanoate <=> L-threonine zwitterion  (intracellular)
   Genes: MetaCyc_GHFY_410_MONOMER or MetaCyc_GHFY_411_MONOMER

Genes: JDM1_1995, MetaCyc_GHFY_2063_MONOMER, JDM1_0834, MetaCyc_GHFY_846_MONOMER, MetaCyc_GHFY_410_MONOMER, MetaCyc_GHFY_411_MONOMER